Retinol metabolism in Lactobacillus kullabergensis
Subsystem of Lactobacillus kullabergensis strain Biut2 (Tjmoutinho/Lactobacillus), a genome-scale metabolic model of Lactobacillus kullabergensis. It holds 3 reactions and 1 gene.
The model file names no subsystems; reactions are grouped by the subsystem or pathway that their identifiers have in BiGG, VMH, KEGG or MetaCyc, so a group may be only a fragment of its pathway.

- Palmitoyl-CoA + Retinol <-> CoA + Retinol palmitate in the cytosol. Palmitoyl-CoA:retinol O-acyltransferase (EC 2.3.1.76), encoded by 1218493_._3_._peg_._718.
- Retinol + Acyl-CoA <-> CoA + H+ + Retinyl ester in the cytosol. Acyl-CoA:retinol O-acyltransferase (EC 2.3.1.76), encoded by 1218493_._3_._peg_._718.
- Palmitoyl-CoA + 11-cis-Retinol <-> CoA + 11-cis-Retinyl palmitate in the cytosol. Palmitoyl-CoA:retinol O-acyltransferase (EC 2.3.1.76), encoded by 1218493_._3_._peg_._718.